One subsystem of BOFsensitivity_Yl (jdtibochab/sensitivityAnalysis), a genome-scale metabolic model of an organism or community that the file does not name: 24 reactions and 5 genes.

1. acetyl-CoA C-acyltransferase (C6:0), EC 2.3.1.16, 2.3.1.9
   Acetyl-CoA + Butanoyl-CoA -> 3-Oxohexanoyl-CoA + CoA  (mitochondrion)
   Genes: maker_Scaffold_53-snap-gene-0.110
   KEGG R01177

2. 3-hydroxyacyl-CoA dehydrogenase (C6:0), EC 1.1.1.211, 1.1.1.35
   3-Oxohexanoyl-CoA + H+ + NADH <-> (S)-3-Hydroxyhexanoyl-CoA + NAD+  (mitochondrion)
   Genes: (maker_Scaffold_1108-snap-gene-0.33) or (maker_Scaffold_1221-augustus-gene-0.36)
   KEGG R04748

3. enoyl-CoA hydratase (C6:0), EC 4.2.1.17, 4.2.1.74
   (S)-3-Hydroxyhexanoyl-CoA <-> H2O + trans-Hex-2-enoyl-CoA  (mitochondrion)
   Genes: maker_Scaffold_23-augustus-gene-0.68
   KEGG R04749

4. trans-2-enoyl-CoA reductase (NADPH) (C6:0), EC 1.3.1.8
   H+ + trans-Hex-2-enoyl-CoA + NADPH -> Hexanoyl-CoA (n-C6:0CoA) + NADP+  (mitochondrion)
   Genes: maker_Scaffold_208-augustus-gene-0.138
   KEGG R06985

5. acetyl-CoA C-acyltransferase (C8:0), EC 2.3.1.9
   Acetyl-CoA + Hexanoyl-CoA (n-C6:0CoA) -> 3-Oxooctanoyl-CoA + CoA  (mitochondrion)
   Genes: maker_Scaffold_53-snap-gene-0.110
   KEGG R04747

6. 3-hydroxyacyl-CoA dehydrogenase (C8:0), EC 1.1.1.211, 1.1.1.35
   3-Oxooctanoyl-CoA + H+ + NADH <-> (S)-3-Hydroxyoctanoyl-CoA + NAD+  (mitochondrion)
   Genes: (maker_Scaffold_1108-snap-gene-0.33) or (maker_Scaffold_1221-augustus-gene-0.36)
   KEGG R04745

7. enoyl-CoA hydratase (C8:0), EC 4.2.1.17, 4.2.1.74
   (S)-3-Hydroxyoctanoyl-CoA <-> H2O + trans-Oct-2-enoyl-CoA  (mitochondrion)
   Genes: maker_Scaffold_23-augustus-gene-0.68
   KEGG R04746

8. trans-2-enoyl-CoA reductase (NADPH) (C8:0), EC 1.3.1.38, 1.3.1.8
   H+ + NADPH + trans-Oct-2-enoyl-CoA -> NADP+ + Octanoyl-CoA (n-C8:0CoA)  (mitochondrion)
   Genes: maker_Scaffold_208-augustus-gene-0.138
   KEGG R03776

9. acetyl-CoA C-acyltransferase (C10:0), EC 2.3.1.16, 2.3.1.9
   Acetyl-CoA + Octanoyl-CoA (n-C8:0CoA) -> 3-Oxodecanoyl-CoA + CoA  (mitochondrion)
   Genes: maker_Scaffold_53-snap-gene-0.110
   KEGG R03778

10. 3-hydroxyacyl-CoA dehydrogenase (C10:0), EC 1.1.1.211, 1.1.1.35
   3-Oxodecanoyl-CoA + H+ + NADH <-> (S)-3-Hydroxydecanoyl-CoA + NAD+  (mitochondrion)
   Genes: (maker_Scaffold_1108-snap-gene-0.33) or (maker_Scaffold_1221-augustus-gene-0.36)
   KEGG R04743

11. enoyl-CoA hydratase (C10:0), EC 4.2.1.17, 4.2.1.74
   (S)-3-Hydroxydecanoyl-CoA <-> trans-Dec-2-enoyl-CoA + H2O  (mitochondrion)
   Genes: maker_Scaffold_23-augustus-gene-0.68
   KEGG R04744

12. trans-2-enoyl-CoA reductase (NADPH) (C10:0), EC 1.3.1.8
   trans-Dec-2-enoyl-CoA + H+ + NADPH -> Decanoyl-CoA (n-C10:0CoA) + NADP+  (mitochondrion)
   Genes: maker_Scaffold_208-augustus-gene-0.138
   KEGG R04753

13. acetyl-CoA C-acyltransferase (C12:0), EC 2.3.1.9
   Acetyl-CoA + Decanoyl-CoA (n-C10:0CoA) -> 3-Oxododecanoyl-CoA + CoA  (mitochondrion)
   Genes: maker_Scaffold_53-snap-gene-0.110
   KEGG R04742

14. 3-hydroxyacyl-CoA dehydrogenase (C12:0), EC 1.1.1.211, 1.1.1.35
   3-Oxododecanoyl-CoA + H+ + NADH <-> (S)-3-Hydroxydodecanoyl-CoA + NAD+  (mitochondrion)
   Genes: (maker_Scaffold_1108-snap-gene-0.33) or (maker_Scaffold_1221-augustus-gene-0.36)
   KEGG R04741

15. enoyl-CoA hydratase (C12:0), EC 4.2.1.17, 4.2.1.74
   (S)-3-Hydroxydodecanoyl-CoA <-> trans-Dodec-2-enoyl-CoA + H2O  (mitochondrion)
   Genes: maker_Scaffold_23-augustus-gene-0.68
   KEGG R04170

16. trans-2-enoyl-CoA reductase (NADPH) (C12:0), EC 1.3.1.38, 1.3.1.8
   trans-Dodec-2-enoyl-CoA + H+ + NADPH -> Dodecanoyl-CoA (n-C12:0CoA) + NADP+  (mitochondrion)
   Genes: maker_Scaffold_208-augustus-gene-0.138
   KEGG R03856

17. acetyl-CoA C-acyltransferase (C14:0), EC 2.3.1.16, 2.3.1.9
   Acetyl-CoA + Dodecanoyl-CoA (n-C12:0CoA) -> 3-Oxotetradecanoyl-CoA + CoA  (mitochondrion)
   Genes: maker_Scaffold_53-snap-gene-0.110
   KEGG R03858

18. 3-hydroxyacyl-CoA dehydrogenase (C14:0), EC 1.1.1.211, 1.1.1.35
   3-Oxotetradecanoyl-CoA + H+ + NADH <-> (S)-3-Hydroxytetradecanoyl-CoA + NAD+  (mitochondrion)
   Genes: (maker_Scaffold_1108-snap-gene-0.33) or (maker_Scaffold_1221-augustus-gene-0.36)
   KEGG R04739

19. enoyl-CoA hydratase (C14:0), EC 4.2.1.17, 4.2.1.74
   (S)-3-Hydroxytetradecanoyl-CoA <-> H2O + trans-Tetradec-2-enoyl-CoA  (mitochondrion)
   Genes: maker_Scaffold_23-augustus-gene-0.68
   KEGG R04740

20. trans-2-enoyl-CoA reductase (NADPH) (C14:0), EC 1.3.1.38, 1.3.1.8
   H+ + NADPH + trans-Tetradec-2-enoyl-CoA -> NADP+ + Tetradecanoyl-CoA (n-C14:0CoA)  (mitochondrion)
   Genes: maker_Scaffold_208-augustus-gene-0.138
   KEGG R03989

21. acetyl-CoA C-acyltransferase (C16:0), EC 2.3.1.155, 2.3.1.16, 2.3.1.9
   Acetyl-CoA + Tetradecanoyl-CoA (n-C14:0CoA) -> 3-Oxohexadecanoyl-CoA + CoA  (mitochondrion)
   Genes: maker_Scaffold_53-snap-gene-0.110
   KEGG R03991

22. 3-hydroxyacyl-CoA dehydrogenase (C16:0), EC 1.1.1.211, 1.1.1.35
   3-Oxohexadecanoyl-CoA + H+ + NADH <-> (S)-3-Hydroxyhexadecanoyl-CoA + NAD+  (mitochondrion)
   Genes: (maker_Scaffold_1108-snap-gene-0.33) or (maker_Scaffold_1221-augustus-gene-0.36)
   KEGG R04737

23. enoyl-CoA hydratase (C16:0), EC 4.2.1.17, 4.2.1.74
   (S)-3-Hydroxyhexadecanoyl-CoA <-> H2O + trans-Hexadec-2-enoyl-CoA  (mitochondrion)
   Genes: maker_Scaffold_23-augustus-gene-0.68
   KEGG R04738

24. trans-2-enoyl-CoA reductase (NADPH) (C16:0), EC 1.3.1.38, 1.3.1.8
   H+ + trans-Hexadec-2-enoyl-CoA + NADPH -> NADP+ + Palmitoyl-CoA (n-C16:0CoA)  (mitochondrion)
   Genes: maker_Scaffold_208-augustus-gene-0.138
   KEGG R01278

Genes: maker_Scaffold_53-snap-gene-0.110, maker_Scaffold_208-augustus-gene-0.138, maker_Scaffold_23-augustus-gene-0.68, maker_Scaffold_1108-snap-gene-0.33, maker_Scaffold_1221-augustus-gene-0.36

Subsystem: Fatty acid elongation in mitochondria